# Cardiolipin Biosynthesis CL(18:1(11Z)/18:2(9Z,12Z)/18:1(11Z)/20:4(5Z,8Z,11Z,14Z)) (SMP0070569, PW071585)

Organism: Mus musculus
Category: Metabolic

## Summary
Cardiolipin (CL) is an important component of the inner mitochondrial membrane where it constitutes about 20% of the total lipid composition. It is essential for the optimal function of numerous enzymes that are involved in mitochondrial energy metabolism (Wikipedia). Cardiolipin biosynthesis occurs mainly in the mitochondria, but there also exists an alternative synthesis route for CDP-diacylglycerol that takes place in the endoplasmic reticulum. This second route may supplement this pathway. All membrane-localized enzymes are coloured dark green in the image. First, dihydroxyacetone phosphate (or glycerone phosphate) from glycolysis is used by the cytosolic enzyme glycerol-3-phosphate dehydrogenase [NAD(+)] to synthesize sn-glycerol 3-phosphate. Second, the mitochondrial outer membrane enzyme glycerol-3-phosphate acyltransferase esterifies an acyl-group to the sn-1 position of sn-glycerol 3-phosphate to form 1-acyl-sn-glycerol 3-phosphate (lysophosphatidic acid or LPA). Third, the enzyme 1-acyl-sn-glycerol-3-phosphate acyltransferase converts LPA into phosphatidic acid (PA or 1,2-diacyl-sn-glycerol 3-phosphate) by esterifying an acyl-group to the sn-2 position of the glycerol backbone. PA is then transferred to the inner mitochondrial membrane to continue cardiolipin synthesis. Fourth, magnesium-dependent phosphatidate cytidylyltransferase catalyzes the conversion of PA into CDP-diacylglycerol. Fifth, CDP-diacylglycerol--glycerol-3-phosphate 3-phosphatidyltransferase synthesizes phosphatidylglycerophosphate (PGP). Sixth, phosphatidylglycerophosphatase and protein-tyrosine phosphatase dephosphorylates PGP to form phosphatidylglycerol (PG). Last, cardiolipin synthase catalyzes the synthesis of cardiolipin by transferring a phosphatidyl group from a second CDP-diacylglycerol to PG. It requires a divalent metal cation cofactor.

## Proteins
Glycerol-3-phosphate acyltransferase 1, mitochondrial (Gpam, Q61586); Phosphatidylglycerophosphatase and protein-tyrosine phosphatase 1 (Ptpmt1, Q66GT5); CDP-diacylglycerol--glycerol-3-phosphate 3-phosphatidyltransferase, mitochondrial (Pgs1, Q8BHF7); Phosphatidate cytidylyltransferase 2 (Cds2, Q99L43); 1-acyl-sn-glycerol-3-phosphate acyltransferase epsilon (Agpat5, Q9D1E8); Cardiolipin synthase (CMP-forming) (Crls1, Q80ZM8); Glycerol-3-phosphate dehydrogenase [NAD(+)], cytoplasmic (Gpd1, P13707)

## Metabolites
CDP-DG(18:1(11Z)/18:2(9Z,12Z)); CDP-DG(18:1(11Z)/20:4(5Z,8Z,11Z,14Z)); CL(18:1(11Z)/18:2(9Z,12Z)/18:1(11Z)/20:4(5Z,8Z,11Z,14Z)); Coenzyme A; Cytidine monophosphate; Cytidine triphosphate; Dihydroxyacetone phosphate; Glycerol 3-phosphate; Hydrogen Ion; LPA(18:1(11Z)/0:0); Linoleoyl-CoA; NAD; NADH; PA(18:1(11Z)/18:2(9Z,12Z)); PG(18:1(11Z)/18:2(9Z,12Z)); PGP(18:1(11Z)/18:2(9Z,12Z)); Phosphate; Pyrophosphate; Water; cis-Vaccenoyl-CoA

## Reactions and transport
1. NADH + Dihydroxyacetone phosphate + Hydrogen Ion => NAD + Glycerol 3-phosphate; enzyme: Glycerol-3-phosphate dehydrogenase [NAD(+)], cytoplasmic (Gpd1)
2. Glycerol 3-phosphate + cis-Vaccenoyl-CoA => Coenzyme A + LPA(18:1(11Z)/0:0); enzyme: Glycerol-3-phosphate acyltransferase 1, mitochondrial (Gpam)
3. Linoleoyl-CoA + LPA(18:1(11Z)/0:0) => Coenzyme A + PA(18:1(11Z)/18:2(9Z,12Z)); enzyme: 1-acyl-sn-glycerol-3-phosphate acyltransferase epsilon (Agpat5)
4. Transport: PA(18:1(11Z)/18:2(9Z,12Z)) [Mitochondrial Outer Membrane] => PA(18:1(11Z)/18:2(9Z,12Z)) [Mitochondrial Inner Membrane]
5. PA(18:1(11Z)/18:2(9Z,12Z)) + Cytidine triphosphate => CDP-DG(18:1(11Z)/18:2(9Z,12Z)) + Pyrophosphate; enzyme: Phosphatidate cytidylyltransferase 2 (Cds2); EC 2.7.7.41
6. CDP-DG(18:1(11Z)/18:2(9Z,12Z)) + Glycerol 3-phosphate => Cytidine monophosphate + PGP(18:1(11Z)/18:2(9Z,12Z)); enzyme: CDP-diacylglycerol--glycerol-3-phosphate 3-phosphatidyltransferase, mitochondrial (Pgs1); EC 2.7.8.5
7. PGP(18:1(11Z)/18:2(9Z,12Z)) + Water => PG(18:1(11Z)/18:2(9Z,12Z)) + Phosphate; enzyme: Phosphatidylglycerophosphatase and protein-tyrosine phosphatase 1 (Ptpmt1)
8. CDP-DG(18:1(11Z)/20:4(5Z,8Z,11Z,14Z)) + PG(18:1(11Z)/18:2(9Z,12Z)) => Cytidine monophosphate + CL(18:1(11Z)/18:2(9Z,12Z)/18:1(11Z)/20:4(5Z,8Z,11Z,14Z)); enzyme: Cardiolipin synthase (CMP-forming) (Crls1)

## Linked pathways
Glycolysis via Dihydroxyacetone phosphate